One subsystem of GCF_022693525.1 (pascalaldo/bigg_models_data), a genome-scale metabolic model of an organism or community that the file does not name: 28 reactions and 20 genes.
The model file names no subsystems; reactions are grouped by the subsystem or pathway that their identifiers have in BiGG, VMH, KEGG or MetaCyc, so a group may be only a fragment of its pathway.

- Calcium [cytosol] + Sodium [periplasm] <=> Calcium [periplasm] + Sodium [cytosol]. Calcium / sodium antiporter (1:1), encoded by CLOINNGCF_022693525_08310. Rhea 29255, 29256; MetaNetX MNXR96460.
- Cadmium [periplasm] => Cadmium [cytosol]. Cadmium (+2) transport in via permease (no H+), encoded by CLOINNGCF_022693525_05395. Rhea 28707, 28708; MetaNetX MNXR96499.
- ATP [cytosol] + Fe2+ [periplasm] + H2O [cytosol] => ADP [cytosol] + Fe2+ [cytosol] + H+ [cytosol] + Phosphate [cytosol]. Iron (II) transport via ABC system (periplasm), encoded by CLOINNGCF_022693525_08855 or CLOINNGCF_022693525_19130. MetaNetX MNXR99504.
- Fe2+ [periplasm] => Fe2+ [cytosol]. Iron (+2) transport in via permease (no H+), encoded by CLOINNGCF_022693525_05395. Rhea 28486, 28487; MetaNetX MNXR99505.
- 2 Citrate + Iron (Fe3+) => Fe(III)dicitrate in the extracellular space. Dicitrate Fe(III) binding (spontaneous), spontaneous (no gene).
- 4 Fe2+ + 4 H+ + O2 => 4 Iron (Fe3+) + 2 H2O in the periplasm. Ferroxidase (EC 1.16.3.1), no gene assigned. Rhea 11148, 11149; KEGG R00078; MetaNetX MNXR99561.
- ATP [cytosol] + Iron (Fe3+) [periplasm] + H2O [cytosol] => ADP [cytosol] + Iron (Fe3+) [cytosol] + H+ [cytosol] + Phosphate [cytosol]. Iron (III) transport via ABC system (periplasm to cytoplasm) (EC 3.6.3.30), encoded by CLOINNGCF_022693525_04775. Rhea 12332, 12333; MetaNetX MNXR99525.
- Hydrogen sulfide + 2 O2 => 2 H+ + Sulfate in the cytosol. Hydrogen sulfide oxidation, spontaneous (no gene). MetaNetX MNXR100493.
- ATP [cytosol] + H2O [cytosol] + Magnesium [periplasm] => ADP [cytosol] + H+ [cytosol] + Magnesium [cytosol] + Phosphate [cytosol]. Magnesium (Mg+2) ABC transporter (ubtake, periplasm) (EC 3.6.3.2), encoded by CLOINNGCF_022693525_11570. Rhea 10260, 10261; MetaNetX MNXR101505.
- Manganese [periplasm] => Manganese [cytosol]. Manganese transport in via permease (no H+), encoded by CLOINNGCF_022693525_05395. Rhea 28699, 28700; MetaNetX MNXR101670.
- ATP [cytosol] + H2O [cytosol] + Manganese [periplasm] => ADP [cytosol] + H+ [cytosol] + Manganese [cytosol] + Phosphate [cytosol]. Manganese Mn2 transport via ABC system periplasm (EC 3.6.3.35), encoded by CLOINNGCF_022693525_14650. Rhea 17365, 17366; MetaNetX MNXR101680.
- Ammonium [periplasm] <=> Ammonium [cytosol]. Ammonia reversible transport (periplasm), spontaneous (no gene). Rhea 28747, 28748; MetaNetX MNXR101950.
- O2 [periplasm] <=> O2 [cytosol]. O2 transport via diffusion (periplasm), spontaneous (no gene). MetaNetX MNXR102090.
- ATP [cytosol] + H2O [cytosol] + Phosphate [periplasm] => ADP [cytosol] + H+ [cytosol] + 2 Phosphate [cytosol]. Phosphate transport via ABC system (uptake, periplasm) (EC 3.6.3.27), encoded by CLOINNGCF_022693525_08070. Rhea 24440, 24441; MetaNetX MNXR102870.
- ATP [cytosol] + H2O [cytosol] + Selenate [periplasm] => ADP [cytosol] + H+ [cytosol] + Phosphate [cytosol] + Selenate [cytosol]. Selenatenate transport via ABC system (periplasm), encoded by CLOINNGCF_022693525_00290 or CLOINNGCF_022693525_12280 or CLOINNGCF_022693525_15465.
- Menaquinol 8 + Selenate => H2O + Menaquinone 8 + Selenite in the cytosol. Selenate reductase, encoded by CLOINNGCF_022693525_18735. Rhea 34939, 34940; MetaNetX MNXR104323.
- 2 H+ [periplasm] + Selenate [periplasm] => 2 H+ [cytosol] + Selenate [cytosol]. Selenate transport via proton symport (periplasm), encoded by CLOINNGCF_022693525_12280. MetaNetX MNXR104328.
- 2 Chloride [cytosol] + H+ [periplasm] => 2 Chloride [periplasm] + H+ [cytosol]. Chloride transport out via proton antiport (2:1) (periplasm), encoded by CLOINNGCF_022693525_08275. Rhea 29567, 29568; MetaNetX MNXR96796.
- Chloride [periplasm] => Chloride [cytosol]. Chloride ion transport in via diffusion (periplasm), no gene assigned.
- ATP [cytosol] + Co2+ [cytosol] + H2O [cytosol] => ADP [cytosol] + Co2+ [periplasm] + H+ [cytosol] + Phosphate [cytosol]. Cobalt (Co+2) ABC transporter (periplasm), encoded by CLOINNGCF_022693525_17805. Rhea 32779, 32780; MetaNetX MNXR96819.
- Co2+ [periplasm] => Co2+ [cytosol]. Cobalt transport in via permease (no H+), encoded by CLOINNGCF_022693525_05395. Rhea 28578, 28579; MetaNetX MNXR96821.
- ATP [cytosol] + Co2+ [periplasm] + H2O [cytosol] => ADP [cytosol] + Co2+ [cytosol] + H+ [cytosol] + Phosphate [cytosol]. Cobalt II transport via ABC system periplasm I, encoded by CLOINNGCF_022693525_17805. Rhea 32779, 32780; MetaNetX MNXR96862.
- ATP [cytosol] + H2O [cytosol] + Potassium [periplasm] => ADP [cytosol] + H+ [cytosol] + Potassium [cytosol] + Phosphate [cytosol]. Potassium ABC transporter (periplasm) (EC 3.6.3.10, 3.6.3.12), encoded by CLOINNGCF_022693525_19530 or CLOINNGCF_022693525_19575 or (CLOINNGCF_022693525_19525 and CLOINNGCF_022693525_19530). Rhea 16777, 16778; MetaNetX MNXR100657.
- H+ [periplasm] + Potassium [cytosol] => H+ [cytosol] + Potassium [periplasm]. Potassium transport out via proton antiport (periplasm), encoded by CLOINNGCF_022693525_07615. Rhea 29467, 29468; MetaNetX MNXR100939.
- ATP [cytosol] + H2O [cytosol] + Zinc [cytosol] => ADP [cytosol] + H+ [cytosol] + Phosphate [cytosol] + Zinc [periplasm]. Zinc (Zn+2) ABC transporter, efflux (periplasm) (EC 3.6.3.5), encoded by CLOINNGCF_022693525_06455. Rhea 20621, 20622; MetaNetX MNXR105277.
- Zinc [periplasm] => Zinc [cytosol]. Zinc transport in via permease (no H+), encoded by CLOINNGCF_022693525_05395. Rhea 29351, 29352; MetaNetX MNXR105280.
- ATP [cytosol] + H2O [cytosol] + Zinc [periplasm] => ADP [cytosol] + H+ [cytosol] + Phosphate [cytosol] + Zinc [cytosol]. Zinc (Zn+2) transport via ABC system (periplasm) (EC 3.6.3.5), encoded by CLOINNGCF_022693525_05725 or CLOINNGCF_022693525_14650. Rhea 29795, 29796; MetaNetX MNXR105281.
Boundary reactions, extracellular space, both ways: Selenite.

Subsystem: Inorganic Ion Transport and Metabolism